Pathway: 2-Oxocarboxylic acid metabolism - Candidatus Legionella polyplacis
KEGG pathway les01210
Organism: Candidatus Legionella polyplacis (Prokaryotes > Bacteria > other Gammaproteobacteria > Legionella)
Genes are placed on KEGG's reference pathway by orthology. The organism may not use every step.
Class: Pathway map

[Citrate cycle, first carbon oxidation, oxaloacetate => 2-oxoglutarate (module M00010, complete in this genome)]
1. Oxaloacetate + Acetyl-CoA => Citrate. Citrate + CoA <=> Acetyl-CoA + H2O + Oxaloacetate (R00351, EC 2.3.3.5). Catalysed by 2-methylcitrate synthase: CCU22_00255.
2. Citrate => Isocitrate. Citrate <=> cis-Aconitate + H2O (R01325, EC 4.2.1.3). Catalysed by aconitate hydratase A / 2-methylisocitrate dehydratase: acnA (CCU22_01220). Then: Isocitrate <=> cis-Aconitate + H2O (R01900, EC 4.2.1.3). Catalysed by aconitate hydratase A / 2-methylisocitrate dehydratase: acnA. Alternatively: Citrate <=> Isocitrate (R01324, EC 4.2.1.3). Catalysed by aconitate hydratase A / 2-methylisocitrate dehydratase: acnA.
3. Isocitrate => 2-Oxoglutarate. Isocitrate + NADP+ <=> Oxalosuccinate + NADPH + H+ (R01899, EC 1.1.1.42). Catalysed by isocitrate dehydrogenase: CCU22_02285. Then: Oxalosuccinate <=> 2-Oxoglutarate + CO2 (R00268, EC 1.1.1.42). Catalysed by isocitrate dehydrogenase: CCU22_02285. Alternatively: Isocitrate + NADP+ <=> 2-Oxoglutarate + CO2 + NADPH + H+ (R00267, EC 1.1.1.42). Catalysed by isocitrate dehydrogenase: CCU22_02285.

[Further reactions]
  4-Phospho-L-aspartate => L-Aspartate 4-semialdehyde. L-Aspartate 4-semialdehyde + Orthophosphate + NADP+ <=> 4-Phospho-L-aspartate + NADPH + H+ (R02291, EC 1.2.1.11). Catalysed by aspartate-semialdehyde dehydrogenase: CCU22_02350.
  2-Oxoglutarate => Succinyl-CoA. 2-Oxoglutarate + CoA + NAD+ <=> Succinyl-CoA + CO2 + NADH + H+ (R08549, EC 1.2.1.105). Catalysed by 2-oxoglutarate dehydrogenase E1 component: CCU22_01710; dihydrolipoyl dehydrogenase: lpdA (CCU22_00220); 2-oxoglutarate dehydrogenase E2 component (dihydrolipoamide succinyltransferase): CCU22_01715.
  2-Oxoadipate => Glutaryl-CoA. 2-Oxoadipate + CoA + NAD+ <=> Glutaryl-CoA + CO2 + NADH + H+ (R01933, EC 1.2.1.-). Catalysed by dihydrolipoyl dehydrogenase: lpdA; 2-oxoglutarate dehydrogenase E2 component (dihydrolipoamide succinyltransferase): CCU22_01715.
  Pyruvate => Acetyl-CoA. Pyruvate + CoA + NAD+ <=> Acetyl-CoA + CO2 + NADH + H+ (R00209, EC 1.2.1.104). Catalysed by pyruvate dehydrogenase E1 component: aceE (CCU22_00210); dihydrolipoyl dehydrogenase: lpdA; pyruvate dehydrogenase E2 component (dihydrolipoyllysine-residue acetyltransferase): CCU22_00215.
  3-Methyl-2-oxobutanoic acid => 2-Methylpropanoyl-CoA. 3-Methyl-2-oxobutanoic acid + CoA + NAD+ <=> 2-Methylpropanoyl-CoA + CO2 + NADH + H+ (R01210, EC 1.2.1.25). Catalysed by dihydrolipoyl dehydrogenase: lpdA.
  (S)-3-Methyl-2-oxopentanoic acid => (S)-2-Methylbutanoyl-CoA. (S)-3-Methyl-2-oxopentanoic acid + CoA + NAD+ <=> (S)-2-Methylbutanoyl-CoA + CO2 + NADH + H+ (R03171, EC 1.2.1.25). Catalysed by dihydrolipoyl dehydrogenase: lpdA.
  4-Methyl-2-oxopentanoate => 3-Methylbutanoyl-CoA. 4-Methyl-2-oxopentanoate + CoA + NAD+ <=> 3-Methylbutanoyl-CoA + CO2 + NADH + H+ (R01651, EC 1.2.1.25). Catalysed by dihydrolipoyl dehydrogenase: lpdA.

[Modules complete in this genome]
  Citrate cycle, first carbon oxidation, oxaloacetate => 2-oxoglutarate (M00010)
  Citrate cycle, second carbon oxidation, 2-oxoglutarate => oxaloacetate (M00011)
  Pyruvate oxidation, pyruvate => acetyl-CoA (M00307)
